Model Exported from COBRA Toolbox (hongzhonglu/yeast_GEM_multi_omics_analysis): Transport [erm, er]
Organism: Saccharomyces cerevisiae S288C
5 reactions and 1 gene.

reaction | equation | compartment | EC | gene rule | PMID
lignoceric acid transport, ER membrane-ER | lignoceric acid (s_2869) ⇌ lignoceric acid (s_1085) | cytoplasm | - | - | -
cerotic acid transport, ER membrane-ER | cerotic acid (s_2870) ⇌ cerotic acid (s_0507) | cytoplasm | - | - | -
ergosterol transport, ER-ER membrane | ergosterol (s_0667) ⇌ ergosterol (s_3441) | cytoplasm | - | - | -
phosphate transport, ER-ER membrane | phosphate (s_1323) → phosphate (s_2966) | cytoplasm | - | - | -
Probable ATP-dependent permease | cholesterol (s_3787) ⇌ cholesterol (s_3788) | cytoplasm | - | ADP1 [YCR011C] | -